One subsystem of AGORA2 Streptococcus mitis SK569, a genome-scale metabolic model of Streptococcus mitis SK569, version 2.01: 3 reactions and 5 genes.

reaction | equation | compartment | EC | gene rule | PMID
O-Acylcarnitine acylhydrolase | Water + O-Acylcarnitine ⇌ R total + L-Carnitine + proton | cytosol | - | HMPREF9959_RS07880 | -
Acetyl Coenzyme A Acp Transacylase | acyl carrier protein + Acetyl-CoA ⇌ Acetyl-ACP + Coenzyme A | cytosol | 2.3.1.38 | HMPREF9959_RS07425 and HMPREF9959_RS07400 | -
Palmitoyl-CoA:retinol O-acyltransferase | O2 + Palmitoyl-CoA (n-C16:0CoA) + All-trans-Retinol → Retinyl Palmitate + Coenzyme A + Water | cytosol | - | HMPREF9959_RS09630 or WP_000451572.1 | -

Genes: HMPREF9959_RS07880, HMPREF9959_RS07425, HMPREF9959_RS07400, HMPREF9959_RS09630, WP_000451572.1

Subsystem: Fatty acid oxidation